Cardiolipin Biosynthesis CL(18:2(9Z,12Z)/20:3(11Z,14Z,17Z)/22:6(4Z,7Z,10Z,13Z,16Z,19Z)/22:5(4Z,7Z,10Z,13Z,16Z)) (SMP0248216, PW249979)

Organism: Homo sapiens
Category: Metabolic

Description:
Cardiolipin (CL) is an important component of the inner mitochondrial membrane where it constitutes about 20% of the total lipid composition. It is essential for the optimal function of numerous enzymes that are involved in mitochondrial energy metabolism (Wikipedia). Cardiolipin biosynthesis occurs mainly in the mitochondria, but there also exists an alternative synthesis route for CDP-diacylglycerol that takes place in the endoplasmic reticulum. This second route may supplement this pathway. All membrane-localized enzymes are coloured dark green in the image. First, dihydroxyacetone phosphate (or glycerone phosphate) from glycolysis is used by the cytosolic enzyme glycerol-3-phosphate dehydrogenase [NAD(+)] to synthesize sn-glycerol 3-phosphate. Second, the mitochondrial outer membrane enzyme glycerol-3-phosphate acyltransferase esterifies an acyl-group to the sn-1 position of sn-glycerol 3-phosphate to form 1-acyl-sn-glycerol 3-phosphate (lysophosphatidic acid or LPA). Third, the enzyme 1-acyl-sn-glycerol-3-phosphate acyltransferase converts LPA into phosphatidic acid (PA or 1,2-diacyl-sn-glycerol 3-phosphate) by esterifying an acyl-group to the sn-2 position of the glycerol backbone. PA is then transferred to the inner mitochondrial membrane to continue cardiolipin synthesis. Fourth, magnesium-dependent phosphatidate cytidylyltransferase catalyzes the conversion of PA into CDP-diacylglycerol. Fifth, CDP-diacylglycerol--glycerol-3-phosphate 3-phosphatidyltransferase synthesizes phosphatidylglycerophosphate (PGP). Sixth, phosphatidylglycerophosphatase and protein-tyrosine phosphatase dephosphorylates PGP to form phosphatidylglycerol (PG). Last, cardiolipin synthase catalyzes the synthesis of cardiolipin by transferring a phosphatidyl group from a second CDP-diacylglycerol to PG. It requires a divalent metal cation cofactor.

Proteins:
Glycerol-3-phosphate dehydrogenase [NAD(+)], cytoplasmic (GPD1, P21695); 1-Acyl-sn-glycerol-3-phosphate acyltransferase epsilon (AGPAT5, Q9NUQ2); Phosphatidate cytidylyltransferase 2 (CDS2, O95674); CDP-diacylglycerol--glycerol-3-phosphate 3-phosphatidyltransferase, mitochondrial (PGS1, Q32NB8); Phosphatidylglycerophosphatase and protein-tyrosine phosphatase 1 (PTPMT1, Q8WUK0); Cardiolipin synthase (CRLS1, Q9UJA2); Glycerol-3-phosphate acyltransferase

Genes in the diagram:
GPAM

Metabolites:
CDP-DG(22:6(4Z,7Z,10Z,13Z,16Z,19Z)/22:5(4Z,7Z,10Z,13Z,16Z)); Coenzyme A; Cytidine monophosphate; Cytidine triphosphate; Dihydroxyacetone phosphate; Eicosatrienoyl-CoA; Glycerol 3-phosphate; Hydrogen Ion; Linoleoyl-CoA; LysoPA(18:2(9Z,12Z)/0:0); NAD; NADH; PG(16:0/16:0); Phosphate; Pyrophosphate; Water

Reactions among these elements:
1. Dihydroxyacetone phosphate + NADH => Glycerol 3-phosphate + NAD; catalyst: Glycerol-3-phosphate dehydrogenase [NAD(+)], cytoplasmic (GPD1)
2. Linoleoyl-CoA + Glycerol 3-phosphate => Coenzyme A + LysoPA(18:2(9Z,12Z)/0:0); catalyst: Glycerol-3-phosphate acyltransferase (GPAM), glycerol-3-phosphate acyltransferase

References:
PMID 16678169, PMID 21173190, PMID 22409430, PMID 16460752, PMID 24549054, PMID 7772607, PMID 14702039, PMID 17974005